iMK_draft04 (jdtibochab/sensitivityAnalysis): Glycerophospholipid Metabolism
Organism: an organism or community that the file does not name
35 reactions and 16 genes.
The model file names no subsystems; reactions are grouped by the subsystem or pathway that their identifiers have in BiGG, VMH, KEGG or MetaCyc, so a group may be only a fragment of its pathway.

- 1-dodecanoyl-sn-glycerol 3-phosphate + Dodecanoyl-ACP (n-C12:0ACP) -> Acyl carrier protein + 1,2-didodecanoyl-sn-glycerol 3-phosphate in the cytosol. 1-tetradecanoyl-sn-glycerol 3-phosphate O-acyltransferase (n-C12:0) (EC 2.3.1.51), encoded by CylT001286-RA or CylT008211-RA or CylT014181-RA or CylT014478-RA or CylT015413-RA.
- CTP C9H12N3O14P3 + H+ + 1,2-didodecanoyl-sn-glycerol 3-phosphate -> Diphosphate + CDP-1,2-didodecanoylglycerol in the cytosol. CDP-diacylglycerol synthetase (n-C12:0) (EC 2.7.7.41), encoded by CylT006761-RA.
- Glycerol 3-phosphate + CDP-1,2-didodecanoylglycerol -> CMP C9H12N3O8P + H+ + Phosphatidylglycerophosphate (didodecanoyl, n-C12:0) in the cytosol. Phosphatidylglycerol synthase (n-C12:0) (EC 2.7.8.5), encoded by CylT005083-RA or CylT005752-RA or CylT007328-RA or CylT027876-RA.
- 1-tetradecanoyl-sn-glycerol 3-phosphate + Myristoyl-ACP (n-C14:0ACP) -> 1,2-ditetradecanoyl-sn-glycerol 3-phosphate + Acyl carrier protein in the cytosol. 1-tetradecanoyl-sn-glycerol 3-phosphate O-acyltransferase (n-C14:0) (EC 2.3.1.51), encoded by CylT001286-RA or CylT008211-RA or CylT014181-RA or CylT014478-RA or CylT015413-RA.
- 1,2-ditetradecanoyl-sn-glycerol 3-phosphate + CTP C9H12N3O14P3 + H+ -> Diphosphate + CDP-1,2-ditetradecanoylglycerol in the cytosol. CDP-diacylglycerol synthetase (n-C14:0) (EC 2.7.7.41), encoded by CylT006761-RA.
- 1-tetradec-7-enoyl-sn-glycerol 3-phosphate + Cis-tetradec-7-enoyl-[acyl-carrier protein] (n-C14:1) -> Acyl carrier protein + 1,2-ditetradec-7-enoyl-sn-glycerol 3-phosphate in the cytosol. 1-tetradec-7-enoyl-sn-glycerol 3-phosphate O-acyltransferase (n-C14:1) (EC 2.3.1.51), encoded by CylT001286-RA or CylT008211-RA or CylT014181-RA or CylT014478-RA or CylT015413-RA.
- CTP C9H12N3O14P3 + H+ + 1,2-ditetradec-7-enoyl-sn-glycerol 3-phosphate -> Diphosphate + CDP-1,2-ditetradec-7-enoylglycerol in the cytosol. CDP-diacylglycerol synthetase (n-C14:1) (EC 2.7.7.41), encoded by CylT006761-RA.
- 1-hexadecanoyl-sn-glycerol 3-phosphate + Palmitoyl-ACP (n-C16:0ACP) -> 1,2-dihexadecanoyl-sn-glycerol 3-phosphate + Acyl carrier protein in the cytosol. 1-hexadecanoyl-sn-glycerol 3-phosphate O-acyltransferase (n-C16:0) (EC 2.3.1.51), encoded by CylT001286-RA or CylT008211-RA or CylT014181-RA or CylT014478-RA or CylT015413-RA.
- 1,2-dihexadecanoyl-sn-glycerol 3-phosphate + CTP C9H12N3O14P3 + H+ -> Diphosphate + CDP-1,2-dihexadecanoylglycerol in the cytosol. CDP-diacylglycerol synthetase (n-C16:0) (EC 2.7.7.41), encoded by CylT006761-RA.
- Glycerol 3-phosphate + CDP-1,2-dihexadecanoylglycerol -> CMP C9H12N3O8P + H+ + Phosphatidylglycerophosphate (dihexadecanoyl, n-C16:0) in the cytosol. Phosphatidylglycerol synthase (n-C16:0) (EC 2.7.8.5), encoded by CylT005083-RA or CylT005752-RA or CylT007328-RA or CylT027876-RA.
- 1-hexadec-9-enoyl-sn-glycerol 3-phosphate + Cis-hexadec-9-enoyl-[acyl-carrier protein] (n-C16:1) -> 1,2-dihexadec-9-enoyl-sn-glycerol 3-phosphate + Acyl carrier protein in the cytosol. 1-hexadec-7-enoyl-sn-glycerol 3-phosphate O-acyltransferase (n-C16:1) (EC 2.3.1.51), encoded by CylT001286-RA or CylT008211-RA or CylT014181-RA or CylT014478-RA or CylT015413-RA.
- 1,2-dihexadec-9-enoyl-sn-glycerol 3-phosphate + CTP C9H12N3O14P3 + H+ -> Diphosphate + CDP-1,2-dihexadec-9-enoylglycerol in the cytosol. CDP-diacylglycerol synthetase (n-C16:1) (EC 2.7.7.41), encoded by CylT006761-RA.
- Glycerol 3-phosphate + CDP-1,2-dihexadec-9-enoylglycerol -> CMP C9H12N3O8P + H+ + Phosphatidylglycerophosphate (dihexadec-9-enoyl, n-C16:1) in the cytosol. Phosphatidylglycerol synthase (n-C16:1) (EC 2.7.8.5), encoded by CylT005083-RA or CylT005752-RA or CylT007328-RA or CylT027876-RA.
- 1-octadecanoyl-sn-glycerol 3-phosphate + Octadecanoyl-ACP (n-C18:0ACP) -> 1,2-dioctadecanoyl-sn-glycerol 3-phosphate + Acyl carrier protein in the cytosol. 1-octadecanoyl-sn-glycerol 3-phosphate O-acyltransferase (n-C18:0) (EC 2.3.1.51), encoded by CylT001286-RA or CylT008211-RA or CylT014181-RA or CylT014478-RA or CylT015413-RA.
- 1,2-dioctadecanoyl-sn-glycerol 3-phosphate + CTP C9H12N3O14P3 + H+ -> Diphosphate + CDP-1,2-dioctadecanoylglycerol in the cytosol. CDP-diacylglycerol synthetase (n-C18:0) (EC 2.7.7.41), encoded by CylT006761-RA.
- Glycerol 3-phosphate + CDP-1,2-dioctadecanoylglycerol -> CMP C9H12N3O8P + H+ + Phosphatidylglycerophosphate (dioctadecanoyl, n-C18:0) in the cytosol. Phosphatidylglycerol synthase (n-C18:0) (EC 2.7.8.5), encoded by CylT005083-RA or CylT005752-RA or CylT007328-RA or CylT027876-RA.
- 1-octadec-11-enoyl-sn-glycerol 3-phosphate + Cis-octadec-11-enoyl-[acyl-carrier protein] (n-C18:1) -> Acyl carrier protein + 1,2-dioctadec-11-enoyl-sn-glycerol 3-phosphate in the cytosol. 1-octadec-7-enoyl-sn-glycerol 3-phosphate O-acyltransferase (n-C18:1) (EC 2.3.1.51), encoded by CylT001286-RA or CylT008211-RA or CylT014181-RA or CylT014478-RA or CylT015413-RA.
- CTP C9H12N3O14P3 + H+ + 1,2-dioctadec-11-enoyl-sn-glycerol 3-phosphate -> Diphosphate + CDP-1,2-dioctadec-11-enoylglycerol in the cytosol. CDP-diacylglycerol synthetase (n-C18:1) (EC 2.7.7.41), encoded by CylT006761-RA.
- Glycerol 3-phosphate + CDP-1,2-dioctadec-11-enoylglycerol -> CMP C9H12N3O8P + H+ + Phosphatidylglycerophosphate (dioctadec-11-enoyl, n-C18:1) in the cytosol. Phosphatidylglycerol synthase (n-C18:1) (EC 2.7.8.5), encoded by CylT005083-RA or CylT005752-RA or CylT007328-RA or CylT027876-RA.
- H2O + 1-dodecanoyl-sn-glycerol 3-phosphate -> H+ + Dodecanoate (n-C12:0) + Glycerol 3-phosphate in the compartment p. Lysophospholipase L1 (2-acylglycerophosphotidate, n-C12:0) (periplasm) (EC 3.1.1.5), encoded by CylT005759-RA or CylT009168-RA or CylT009221-RA or CylT027881-RA.
- H2O + 1-tetradecanoyl-sn-glycerol 3-phosphate -> H+ + Glycerol 3-phosphate + Tetradecanoate (n-C14:0) in the compartment p. Lysophospholipase L1 (2-acylglycerophosphotidate, n-C14:0) (periplasm) (EC 3.1.1.5), encoded by CylT005759-RA or CylT009168-RA or CylT009221-RA or CylT027881-RA.
- H2O + 1-tetradec-7-enoyl-sn-glycerol 3-phosphate -> H+ + Glycerol 3-phosphate + Tetradecenoate (n-C14:1) in the compartment p. Lysophospholipase L1 (2-acylglycerophosphotidate, n-C14:1) (periplasm) (EC 3.1.1.5), encoded by CylT005759-RA or CylT009168-RA or CylT009221-RA or CylT027881-RA.
- H2O + 1-hexadecanoyl-sn-glycerol 3-phosphate -> H+ + Glycerol 3-phosphate + Hexadecanoate (n-C16:0) in the compartment p. Lysophospholipase L1 (2-acylglycerophosphotidate, n-C16:0) (periplasm) (EC 3.1.1.5), encoded by CylT005759-RA or CylT009168-RA or CylT009221-RA or CylT027881-RA.
- H2O + 1-octadecanoyl-sn-glycerol 3-phosphate -> H+ + Glycerol 3-phosphate + Octadecanoate (n-C18:0) in the compartment p. Lysophospholipase L1 (2-acylglycerophosphotidate, n-C18:0) (periplasm) (EC 3.1.1.5), encoded by CylT005759-RA or CylT009168-RA or CylT009221-RA or CylT027881-RA.
- H2O + 2-dodecanoyl-sn-glycerol 3-phosphate -> Glycerol 3-phosphate + 2 H+ + Dodecanoate (n-C12:0) in the cytosol. Lysophospholipase L2 (2-acylglycerophosphotidate, n-C12:0) (EC 3.1.1.5), encoded by CylT005759-RA or CylT009168-RA or CylT009221-RA or CylT027881-RA.
- H2O + 2-tetradecanoyl-sn-glycerol 3-phosphate -> Glycerol 3-phosphate + 2 H+ + Tetradecanoate (n-C14:0) in the cytosol. Lysophospholipase L2 (2-acylglycerophosphotidate, n-C14:0) (EC 3.1.1.5), encoded by CylT005759-RA or CylT009168-RA or CylT009221-RA or CylT027881-RA.
- H2O + 2-tetradec-7-enoyl-sn-glycerol 3-phosphate -> Glycerol 3-phosphate + 2 H+ + Tetradecenoate (n-C14:1) in the cytosol. Lysophospholipase L2 (2-acylglycerophosphotidate, n-C14:1) (EC 3.1.1.5), encoded by CylT005759-RA or CylT009168-RA or CylT009221-RA or CylT027881-RA.
- H2O + 2-hexadecanoyl-sn-glycerol 3-phosphate -> Glycerol 3-phosphate + 2 H+ + Hexadecanoate (n-C16:0) in the cytosol. Lysophospholipase L2 (2-acylglycerophosphotidate, n-C16:0) (EC 3.1.1.5), encoded by CylT005759-RA or CylT009168-RA or CylT009221-RA or CylT027881-RA.
- H2O + 2-octadecanoyl-sn-glycerol 3-phosphate -> Glycerol 3-phosphate + 2 H+ + Octadecanoate (n-C18:0) in the cytosol. Lysophospholipase L2 (2-acylglycerophosphotidate, n-C18:0) (EC 3.1.1.5), encoded by CylT005759-RA or CylT009168-RA or CylT009221-RA or CylT027881-RA.
- H2O + 2-Acyl-sn-glycero-3-phosphoethanolamine (n-C16:0) -> H+ + Hexadecanoate (n-C16:0) + Sn-Glycero-3-phosphoethanolamine in the cytosol. Lysophospholipase L2 (2-acylglycerophosphoethanolamine, n-C16:0) (EC 3.1.1.5), encoded by CylT005759-RA or CylT009168-RA or CylT009221-RA or CylT027881-RA.
- H2O + 2-Acyl-sn-glycero-3-phosphoethanolamine (n-C18:0) -> H+ + Octadecanoate (n-C18:0) + Sn-Glycero-3-phosphoethanolamine in the cytosol. Lysophospholipase L2 (2-acylglycerophosphoethanolamine, n-C18:0) (EC 3.1.1.5), encoded by CylT005759-RA or CylT009168-RA or CylT009221-RA or CylT027881-RA.
- H+ + Phosphatidylserine (didodecanoyl, n-C12:0) -> CO2 + Phosphatidylethanolamine (didodecanoyl, n-C12:0) in the cytosol. Phosphatidylserine decarboxylase (n-C12:0) (EC 4.1.1.65), encoded by CylT003195-RA or CylT004299-RA.
- H+ + Phosphatidylserine (dihexadecanoyl, n-C16:0) -> CO2 + Phosphatidylethanolamine (dihexadecanoyl, n-C16:0) in the cytosol. Phosphatidylserine decarboxylase (n-C16:0) (EC 4.1.1.65), encoded by CylT003195-RA or CylT004299-RA.
- H+ + Phosphatidylserine (dihexadec-9-enoyl, n-C16:1) -> CO2 + Phosphatidylethanolamine (dihexadec-9enoyl, n-C16:1) in the cytosol. Phosphatidylserine decarboxylase (n-C16:1) (EC 4.1.1.65), encoded by CylT003195-RA or CylT004299-RA.
- H+ + Phosphatidylserine (dioctadec-11-enoyl, n-C18:1) -> CO2 + Phosphatidylethanolamine (dioctadec-11-enoyl, n-C18:1) in the cytosol. Phosphatidylserine decarboxylase (n-C18:1) (EC 4.1.1.65), encoded by CylT003195-RA or CylT004299-RA.